One subsystem of AGORA2 Cutibacterium acnes FZ1 2 0, a genome-scale metabolic model of Cutibacterium acnes FZ1 2 0, version 2.01: 18 reactions and 5 genes.

1. Hydrolysis of L-alanyl-L-aspartate, EC 3.4.11.23
   L-alanyl-L-aspartate + Water <-> L-alanine + L-aspartate  (cytosol)
   Genes: (TIA1EST31_RS07680 or TIA1EST31_RS02360) or TIA1EST31_RS07530 or (TIA1EST31_RS01140 or TIA1EST31_RS01135) or (TIA1EST31_RS01140 or TIA1EST31_RS01135)

2. Hydrolysis of L-alanyl-L-glutamine, EC 3.4.11.23
   L-alanyl-L-glutamine + Water <-> L-alanine + L-glutamine  (cytosol)
   Genes: (TIA1EST31_RS02360 or TIA1EST31_RS07680) or TIA1EST31_RS07530 or (TIA1EST31_RS01135 or TIA1EST31_RS01140) or (TIA1EST31_RS01135 or TIA1EST31_RS01140)

3. Hydrolysis of L-alanyl-L-glutamate, EC 3.4.11.23
   L-alanyl-L-glutamate + Water <-> L-alanine + L-glutamate  (cytosol)
   Genes: (TIA1EST31_RS07680 or TIA1EST31_RS02360) or TIA1EST31_RS07530 or (TIA1EST31_RS01135 or TIA1EST31_RS01140) or (TIA1EST31_RS01135 or TIA1EST31_RS01140)

4. Hydrolysis of L-alanylglycine, EC 3.4.11.23
   L-alanylglycine + Water <-> L-alanine + Glycine  (cytosol)
   Genes: (TIA1EST31_RS02360 or TIA1EST31_RS07680) or TIA1EST31_RS07530 or (TIA1EST31_RS01140 or TIA1EST31_RS01135) or (TIA1EST31_RS01135 or TIA1EST31_RS01140)

5. Hydrolysis of L-alanyl-L-histidine, EC 3.4.11.23
   L-alanyl-L-histidine + Water <-> L-alanine + L-histidine  (cytosol)
   Genes: (TIA1EST31_RS02360 or TIA1EST31_RS07680) or TIA1EST31_RS07530 or (TIA1EST31_RS01135 or TIA1EST31_RS01140) or (TIA1EST31_RS01140 or TIA1EST31_RS01135)

6. Hydrolysis of L-alanyl-L-leucine, EC 3.4.11.23
   L-alanyl-L-leucine + Water <-> L-alanine + L-leucine  (cytosol)
   Genes: (TIA1EST31_RS02360 or TIA1EST31_RS07680) or TIA1EST31_RS07530 or (TIA1EST31_RS01140 or TIA1EST31_RS01135) or (TIA1EST31_RS01140 or TIA1EST31_RS01135)

7. Hydrolysis of L-alanyl-L-threonine, EC 3.4.11.23
   L-alanyl-L-threonine + Water <-> L-alanine + L-threonine  (cytosol)
   Genes: (TIA1EST31_RS02360 or TIA1EST31_RS07680) or TIA1EST31_RS07530 or (TIA1EST31_RS01140 or TIA1EST31_RS01135) or (TIA1EST31_RS01135 or TIA1EST31_RS01140)

8. Hydrolysis of L-methionyl-L-alanine, EC 3.4.11.23
   Water + L-methionyl-L-alanine <-> L-alanine + L-methionine  (cytosol)
   Genes: (TIA1EST31_RS02360 or TIA1EST31_RS07680) or TIA1EST31_RS07530 or (TIA1EST31_RS01135 or TIA1EST31_RS01140) or (TIA1EST31_RS01140 or TIA1EST31_RS01135)

9. Hydrolysis of Glycyl-L-methionine, EC 3.4.11.23
   Glycyl-L-methionine + Water <-> Glycine + L-methionine  (cytosol)
   Genes: (TIA1EST31_RS07680 or TIA1EST31_RS02360) or TIA1EST31_RS07530 or (TIA1EST31_RS01135 or TIA1EST31_RS01140) or (TIA1EST31_RS01135 or TIA1EST31_RS01140)

10. Hydrolysis of Glycyl-L-asparagine, EC 3.4.11.23
   Glycyl-L-asparagine + Water <-> L-asparagine + Glycine  (cytosol)
   Genes: (TIA1EST31_RS07680 or TIA1EST31_RS02360) or TIA1EST31_RS07530 or (TIA1EST31_RS01140 or TIA1EST31_RS01135) or (TIA1EST31_RS01140 or TIA1EST31_RS01135)

11. Hydrolysis of Glycyl-L-aspartate, EC 3.4.11.23
   Glycyl-L-aspartate + Water <-> L-aspartate + Glycine  (cytosol)
   Genes: (TIA1EST31_RS07680 or TIA1EST31_RS02360) or TIA1EST31_RS07530 or (TIA1EST31_RS01140 or TIA1EST31_RS01135) or (TIA1EST31_RS01140 or TIA1EST31_RS01135)

12. Hydrolysis of Glycyl-L-glutamine, EC 3.4.11.23
   Glycyl-L-glutamine + Water <-> L-glutamine + Glycine  (cytosol)
   Genes: (TIA1EST31_RS07680 or TIA1EST31_RS02360) or TIA1EST31_RS07530 or (TIA1EST31_RS01135 or TIA1EST31_RS01140) or (TIA1EST31_RS01140 or TIA1EST31_RS01135)

13. Hydrolysis of Glycyl-L-glutamate, EC 3.4.11.23
   Glycyl-L-glutamate + Water <-> L-glutamate + Glycine  (cytosol)
   Genes: (TIA1EST31_RS02360 or TIA1EST31_RS07680) or TIA1EST31_RS07530 or (TIA1EST31_RS01140 or TIA1EST31_RS01135) or (TIA1EST31_RS01140 or TIA1EST31_RS01135)

14. Hydrolysis of Glycylleucine, EC 3.4.11.2
   Glycylleucine + Water <-> Glycine + L-leucine  (cytosol)
   Genes: (TIA1EST31_RS07680 or TIA1EST31_RS02360) or TIA1EST31_RS07530 or (TIA1EST31_RS01135 or TIA1EST31_RS01140) or (TIA1EST31_RS01140 or TIA1EST31_RS01135)

15. Hydrolysis of Glycylphenylalanine, EC 3.4.11.2
   Glycylphenylalanine + Water <-> Glycine + L-phenylalanine  (cytosol)
   Genes: (TIA1EST31_RS02360 or TIA1EST31_RS07680) or TIA1EST31_RS07530 or (TIA1EST31_RS01135 or TIA1EST31_RS01140) or (TIA1EST31_RS01135 or TIA1EST31_RS01140)

16. Hydrolysis of Prolylglycine, EC 3.4.13.18
   Glycylproline + Water <-> Glycine + L-proline  (cytosol)
   Genes: (TIA1EST31_RS07680 or TIA1EST31_RS02360) or TIA1EST31_RS07530 or (TIA1EST31_RS01140 or TIA1EST31_RS01135) or (TIA1EST31_RS01135 or TIA1EST31_RS01140)

17. Hydrolysis of Glycyl-L-tyrosine, EC 3.4.11.23
   Glycyl-L-tyrosine + Water <-> Glycine + L-tyrosine  (cytosol)
   Genes: (TIA1EST31_RS07680 or TIA1EST31_RS02360) or TIA1EST31_RS07530 or (TIA1EST31_RS01135 or TIA1EST31_RS01140) or (TIA1EST31_RS01140 or TIA1EST31_RS01135)

18. Gly-Cys aminopeptidase
   Gly-Cys + Water -> L-cysteine + Glycine  (cytosol)
   Genes: (TIA1EST31_RS07680 or TIA1EST31_RS02360) or TIA1EST31_RS07530 or (TIA1EST31_RS01135 or TIA1EST31_RS01140) or (TIA1EST31_RS01135 or TIA1EST31_RS01140)

Genes: TIA1EST31_RS07680, TIA1EST31_RS02360, TIA1EST31_RS07530, TIA1EST31_RS01140, TIA1EST31_RS01135

Subsystem: Peptide metabolism